One subsystem of Model Exported from COBRA Toolbox (emilpaulitz/PCM), a genome-scale metabolic model of Arabidopsis thaliana: 5 reactions and 3 genes.

- Adenosine 5-triphosphate + H+, proton + dTDP ⇌ Adenosine 5-diphosphate + dTTP in the chloroplast. ATP:dTDP phosphotransferase (EC 2.7.4.6), encoded by NDPK3 [At4g11010] or NDPK2 [At5g63310] or AT4G23900 [At4g23900]. Rhea 27682, 27683; KEGG R02093; MetaNetX MNXR101937.
- Adenosine 5-triphosphate + H+, proton + dTMP → Adenosine 5-diphosphate + dTDP in the chloroplast. ATP:dTMP phosphotransferase (EC 2.7.4.12, 2.7.4.9), no gene assigned. Rhea 13517, 13518; KEGG R02094; MetaNetX MNXR97804. Imported from aragem model, gpr from Uniprot
- H2O, water + H+, proton + dUTP → Diphosphate, Pyrophosphate + dUMP in the chloroplast. dUTP nucleotidohydrolase (EC 3.6.1.23), encoded by unknown gene. Rhea 10248, 10249; KEGG R02100; MetaNetX MNXR97822. Evidence and GPR from Uniprot or BRENDA
- Formate + Uridine triphosphate + H+, proton → H2O, water + CO2, carbon dioxide + dUTP in the chloroplast. UTP:formate 2'-oxidoreductase (EC 1.1.98.6), no gene assigned. Rhea 51628, 51629; KEGG R11635; MetaNetX MNXR123408. Evidence and GPR from Uniprot or BRENDA
- H2O, water + dCTP → Ammonia + 3 H+, proton + dUTP in the chloroplast. dCTP aminohydrolase (EC 3.5.4.13), no gene assigned. Rhea 22680, 22681; KEGG R02325; MetaNetX MNXR155694. Evidence and GPR from Uniprot or BRENDA

Subsystem: MetaCyc:pyrimidine deoxyribonucleotides de novo biosynthesis II